One subsystem of KBase model GCF_000146185.1, a genome-scale metabolic model of Lachnospira eligens ATCC 27750: 9 reactions and 5 genes.
The model file names no subsystems; reactions are grouped by the subsystem or pathway that their identifiers have in BiGG, VMH, KEGG or MetaCyc, so a group may be only a fragment of its pathway.

- D-Ribulose5-phosphate → Formate + H+ + 3-4-dihydroxy-2-butanone4-phosphate in the cytosol. D-ribulose 5-phosphate formate-lyase (L-3,4-dihydroxybutan-2-one 4-phosphate-forming) (EC 4.1.99.12), encoded by EUBELI_RS10895.
- 4--1-D-Ribitylamino-5-aminouracil + 3-4-dihydroxy-2-butanone4-phosphate ⇌ 2 H2O + Phosphate + H+ + 6-7-Dimethyl-8--1-D-ribityllumazine in the cytosol. 5-amino-6-(D-ribitylamino)uracil butanedionetransferase (EC 2.5.1.78), encoded by ribH [EUBELI_RS10890].
- H+ + 2 6-7-Dimethyl-8--1-D-ribityllumazine → Riboflavin + 4--1-D-Ribitylamino-5-aminouracil in the cytosol. 6,7-Dimethyl-8-(1-D-ribityl)lumazine:6,7-dimethyl-8-(1-D-ribityl)lumazine 2,3-butanediyltransferase (EC 2.5.1.9), encoded by ribE [EUBELI_RS10900].
- ATP + Riboflavin ⇌ ADP + FMN + H+ in the cytosol. ATP:riboflavin 5'-phosphotransferase (EC 2.7.1.26), encoded by EUBELI_RS04315.
- ATP + FMN → PPi + FAD in the cytosol. ATP:FMN adenylyltransferase (EC 2.7.7.2), encoded by EUBELI_RS04315.
- 3 H2O + GTP → PPi + Formate + 3 H+ + 2,5-Diamino-6-(5'-phosphoribosylamino)-4-pyrimidineone in the cytosol. GTP 7,8-8,9-dihydrolase (diphosphate-forming) (EC 3.5.4.25), encoded by EUBELI_RS10895.
- H2O + H+ + 2,5-Diamino-6-(5'-phosphoribosylamino)-4-pyrimidineone → NH3 + 5-Amino-6--5-phosphoribosylaminouracil in the cytosol. 2,5-Diamino-6-hydroxy-4-(5-phosphoribosylamino)-pyrimidine 2-aminohydrolase (EC 3.5.4.26), encoded by ribD [EUBELI_RS10905].
- NADP + 5-Amino-6--5-phosphoribitylaminouracil ⇌ NADPH + H+ + 5-Amino-6--5-phosphoribosylaminouracil in the cytosol. 5-amino-6-(5-phosphoribitylamino)uracil:NADP+ 1'-oxidoreductase (EC 1.1.1.193), encoded by ribD [EUBELI_RS10905].
- H2O + 5-Amino-6--5-phosphoribitylaminouracil → Phosphate + 4--1-D-Ribitylamino-5-aminouracil in the cytosol. pyrimidine phosphatase (EC 3.1.3.-, 3.1.3.104), no gene assigned.

Subsystem: Riboflavin metabolism